One subsystem of Path2Models BMID000000142588, a genome-scale metabolic model of Terriglobus roseus (strain DSM 18391 / NRRL B-41598 / KBS 63): 28 reactions and 20 genes.
The model assigns no subsystems; reactions are grouped by the KEGG pathway of their KEGG reaction, so a group may be only a fragment of its pathway. Arrows are two-way because the pipeline did not curate directions.

reaction | equation | compartment | EC | gene rule | PMID
L-serine hydro-lyase [adding 1-C-(indol-3-yl)glycerol 3-phosphate; L-tryptophan and glyceraldehyde-3-phosphate-forming] | H2O + D-glyceraldehyde 3-phosphate + L-tryptophan zwitterion ⇌ L-serine + (1S,2R)-1-C-(indol-3-yl)glycerol 3-phosphate(2-) | intracellular | 4.2.1.20 | Terro_0642 or Terro_0643 | -
(1S,2R)-1-C-(indol-3-yl)glycerol 3-phosphate D-glyceraldehyde-3-phosphate-lyase | indole + D-glyceraldehyde 3-phosphate ⇌ (1S,2R)-1-C-(indol-3-yl)glycerol 3-phosphate(2-) | intracellular | 4.1.2.8, 4.2.1.20 | Terro_0643 | -
1-(2-Carboxyphenylamino)-1-deoxy-D-ribulose-5-phosphate carboxy-lyase(cyclizing) | H(+) + 1-(2-carboxylatophenylamino)-1-deoxy-D-ribulose 5-phosphate(3-) ⇌ CO(2) + H2O + (1S,2R)-1-C-(indol-3-yl)glycerol 3-phosphate(2-) | intracellular | 4.1.1.48 | Terro_0638 | -
prephenate hydro-lyase (decarboxylating; phenylpyruvate-forming) | H(+) + prephenate ⇌ CO(2) + H2O + keto-phenylpyruvate | intracellular | 1.3.1.12, 4.2.1.51, 4.2.1.91 | Terro_3232 | -
L-arogenate hydro-lyase (decarboxylating; L-phenylalanine-forming) | H(+) + L-arogenate(1-) ⇌ CO(2) + H2O + L-phenylalanine | intracellular | 4.2.1.51, 4.2.1.91 | Terro_3232 | -
Prephenate:NAD+ oxidoreductase(decarboxylating) | prephenate + NAD(+) ⇌ NADH(2-) + CO(2) + 3-(4-hydroxyphenyl)pyruvate | intracellular | 1.3.1.12, 1.3.1.43, 1.3.1.52 | Terro_0647 | -
L-tyrosine:2-oxoglutarate aminotransferase | 2-oxoglutarate + L-tyrosine zwitterion ⇌ 3-(4-hydroxyphenyl)pyruvate + L-glutamate | intracellular | 2.6.1.1, 2.6.1.5, 2.6.1.57, 2.6.1.9 | Terro_3792 or Terro_2077 or Terro_2443 or Terro_3622 | -
Prephenate:NADP+ oxidoreductase(decarboxylating) | CO(2) + 3-(4-hydroxyphenyl)pyruvate + NADPH ⇌ NADP(+) + prephenate | intracellular | 1.3.1.13, 1.3.1.43 | Terro_0647 | -
Shikimate:NADP+ 3-oxidoreductase | H(+) + NADPH + 3-Dehydroshikimate ⇌ NADP(+) + shikimate | intracellular | 1.1.1.25, 1.1.1.282 | Terro_1054 | -
ATP:shikimate 3-phosphotransferase | H(+) + 3-phosphoshikimate + ADP ⇌ ATP + shikimate | intracellular | 2.7.1.71 | Terro_3243 | -
Shikimate:pyrroloquinoline-quinone 3-oxidoreductase | 3-Dehydroshikimate + pyrroloquinoline quinol(3-) ⇌ pyrroloquinoline quinone + shikimate | intracellular | 1.1.5.8, 1.1.99.25 | Terro_1054 | -
shikimate:NAD+ 3-oxidoreductase | H(+) + NADH(2-) + 3-Dehydroshikimate ⇌ shikimate + NAD(+) | intracellular | 1.1.1.-, 1.1.1.25, 1.1.1.282 | Terro_1054 | -
L-phenylalanine:NAD+ oxidoreductase (deaminating) | H2O + NAD(+) + L-phenylalanine ⇌ H(+) + NADH(2-) + NH4(+) + keto-phenylpyruvate | intracellular | 1.4.1.20, 1.4.1.9 | Terro_2077 or Terro_2443 or Terro_3622 or Terro_3792 | -
chorismate pyruvate-lyase (amino-accepting; anthranilate-forming) | H(+) + anthranilate + H2O + pyruvate ⇌ NH4(+) + chorismate(2-) | intracellular | 4.1.3.27 | Terro_0232 or Terro_0235 | -
5-O-(1-Carboxyvinyl)-3-phosphoshikimate phosphate-lyase (chorismate-forming) | chorismate(2-) + phosphate ⇌ 5-O-(1-carboxylatovinyl)-3-phosphonatoshikimate | intracellular | 4.2.3.5 | Terro_0760 | -
Phosphoenolpyruvate:3-phosphoshikimate 5-O-(1-carboxyvinyl)-transferase | 3-phosphoshikimate + phosphoenolpyruvate ⇌ 5-O-(1-carboxylatovinyl)-3-phosphonatoshikimate + phosphate | intracellular | 2.5.1.19 | Terro_1890 | -
Chorismate pyruvate-lyase (amino-accepting) | H(+) + anthranilate + pyruvate + L-glutamate ⇌ chorismate(2-) + L-glutamine zwitterion | intracellular | 4.1.3.27 | Terro_0232 or Terro_0235 | -
L-Phenylalanine:oxygen oxidoreductase (deaminating) | H2O + dioxygen + L-phenylalanine ⇌ NH4(+) + keto-phenylpyruvate + hydrogen peroxide | intracellular | 1.4.3.2 | Terro_2077 or Terro_2443 or Terro_3622 or Terro_3792 | -
L-Tyrosine:oxygen oxidoreductase (deaminating) | H(+) + H2O + dioxygen + L-tyrosine zwitterion ⇌ H(+) + NH4(+) + 3-(4-hydroxyphenyl)pyruvate + hydrogen peroxide | intracellular | 1.4.3.2 | Terro_2077 or Terro_2443 or Terro_3622 or Terro_3792 | -
L-tyrosine:pyruvate aminotransferase | pyruvate + L-tyrosine zwitterion ⇌ 3-(4-hydroxyphenyl)pyruvate + L-alanine zwitterion | intracellular | 2.6.1.58 | Terro_2077 or Terro_2443 or Terro_3622 or Terro_3792 | -
L-phenylalanine:pyruvate aminotransferase | pyruvate + L-phenylalanine ⇌ keto-phenylpyruvate + L-alanine zwitterion | intracellular | 2.6.1.58 | Terro_2077 or Terro_2443 or Terro_3622 or Terro_3792 | -
L-Phenylalanine:2-oxoglutarate aminotransferase | 2-oxoglutarate + L-phenylalanine ⇌ keto-phenylpyruvate + L-glutamate | intracellular | 2.6.1.1, 2.6.1.24, 2.6.1.42, 2.6.1.5, 2.6.1.57, 2.6.1.58, 2.6.1.60, 2.6.1.7, 2.6.1.9 | Terro_2077 or Terro_2443 or Terro_3622 or Terro_3792 | -
L-serine hydro-lyase (adding indole; L-tryptophan-forming) | H2O + L-tryptophan zwitterion ⇌ indole + L-serine | intracellular | 4.2.1.122, 4.2.1.20 | Terro_0642 or Terro_0643 | -
Phosphoenolpyruvate:D-erythrose-4-phosphate C-(1-carboxyvinyl)transferase (phosphate hydrolysing, 2-carboxy-2-oxoethyl-forming) | H2O + D-erythrose 4-phosphate(2-) + phosphoenolpyruvate ⇌ 7-phospho-2-dehydro-3-deoxy-D-arabino-heptonate + phosphate | intracellular | 2.5.1.54, 4.1.2.15 | Terro_0645 | -
2-Dehydro-3-deoxy-D-arabino-heptonate 7-phosphate phosphate-lyase (cyclyzing) | (-)-3-dehydroquinate + phosphate ⇌ 7-phospho-2-dehydro-3-deoxy-D-arabino-heptonate | intracellular | 4.2.3.4, 4.6.1.3 | Terro_0769 or Terro_1630 | -
N-(5-Phospho-D-ribosyl)anthranilate:pyrophosphate phosphoribosyl-transferase | anthranilate + 5-phosphoribosyl diphosphate ⇌ diphosphate(3-) + N-(5-phosphonato-beta-D-ribosyl)anthranilate | intracellular | 2.4.2.18 | Terro_0794 | -
N-(5-Phospho-beta-D-ribosyl)anthranilate ketol-isomerase | N-(5-phosphonato-beta-D-ribosyl)anthranilate ⇌ 1-(2-carboxylatophenylamino)-1-deoxy-D-ribulose 5-phosphate(3-) | intracellular | 5.3.1.24 | Terro_0639 | -
3-Dehydroquinate hydro-lyase | H2O + 3-Dehydroshikimate ⇌ (-)-3-dehydroquinate | intracellular | 4.2.1.10 | Terro_1054 | -

Genes: Terro_0642, Terro_0643, Terro_3792, Terro_2077, Terro_2443, Terro_3622, Terro_0645, Terro_0760, Terro_0638, Terro_0639, Terro_0794, Terro_0232, Terro_0235, Terro_3232, Terro_0647, Terro_1890, Terro_3243, Terro_1054, Terro_0769, Terro_1630

Subsystem: Phenylalanine, tyrosine and tryptophan biosynthesis